One subsystem of 226185.9 (emmamglass/PATHGENN), a genome-scale metabolic model of Enterococcus faecalis V583: 16 reactions and 32 genes.
The model file names no subsystems; reactions are grouped by the subsystem or pathway that their identifiers have in BiGG, VMH, KEGG or MetaCyc, so a group may be only a fragment of its pathway.
Identifiers like efa:EF3158 are KEGG genes, often of other species, which seem to stand in for this genome's matching genes.

- beta-D-Glucose 1-phosphate <-> beta-D-Glucose 6-phosphate in the cytosol. beta-D-Glucose 1-phosphate 1,6-phosphomutase (EC 5.4.2.6), encoded by efa:EF3158 or efa:EF0956 or stc:str0379 or cbut:ATN24_19360.
- TRHL + H2O <-> 2 D-Glucose in the cytosol. Alpha,Alpha-Trehalase (Vacuolar) (EC 3.2.1.28), encoded by nhl:Nhal_3182 or frt:F7308_0998.
- D-Glucoside + H2O <-> ROH + D-Glucose in the cytosol. D-Glucoside glucohydrolase (EC 3.2.1.21), encoded by noa:BKM31_32915 or efa:EF1238.
- TRHL + Protein N-pros-phosphohistidine <-> Trehalose 6-phosphate + Protein histidine in the cytosol. rxn11965 (EC 2.7.1.69), encoded by efl:EF62_0909 or efa:EF2438 or efa:EF2213.
- Maltose + Protein N-pros-phosphohistidine <-> maltose-6-phosphate + Protein histidine in the cytosol. Protein-N(pai)-phosphohistidine:sugar N(pai)-phosphotransferase (EC 2.7.1.69), encoded by efl:EF62_0909 or efa:EF0028 or efa:EF2438 or efa:EF0958.
- Sucrose + Protein N-pros-phosphohistidine <-> 6-Phosphosucrose + Protein histidine in the cytosol. R06212 (EC 2.7.1.69), encoded by efa:EF2435 or rus:RBI_I00666 or efa:EF1601 or cpat:CLPA_c29830 or efa:EFA0067 or cck:Ccar_06595 or ljf:FI9785_581.
- 6-Phosphosucrose + H2O <-> D-glucose-6-phosphate + D-Fructose in the cytosol. Beta-Fructofuranosidase (EC 3.2.1.26), encoded by efa:EF1603 or efa:EFA0069.
- Sucrose + H2O <-> FRUCTOSE + ALPHA-D-GLUCOSE in the cytosol. R06088 (EC 3.2.1.20, 3.2.1.26, 3.2.1.48), encoded by efa:EF1603 or gwc:GWCH70_0704 or efa:EFA0069 or lhd:HUO_01730 or efa:EF1349 or efa:EF1602.
- H2O + Maltose <-> 2 ALPHA-D-GLUCOSE in the cytosol. maltose glucohydrolase (EC 3.2.1.20), encoded by gwc:GWCH70_0704 or lhd:HUO_01730 or efa:EF1349 or efa:EF1602.
- beta-D-Glucose 1-phosphate + ALPHA-D-GLUCOSE -> Phosphate + Maltose in the cytosol. Maltose:phosphate 1-beta-D-glucosyltransferase (EC 2.4.1.8), encoded by efa:EF0957.
- Brachiose + H2O <-> beta-D-Glucose + ALPHA-D-GLUCOSE in the cytosol. Isomaltose 6-alpha-D-glucanohydrolase (EC 3.2.1.10), encoded by cbe:Cbei_0735.
- Glucose-1-phosphate + beta-D-Glucose -> beta-Cellobiose + Phosphate in the cytosol. Cellobiose:Phosphate Alpha-D-Glucosyltransferase (EC 2.4.1.20), encoded by rim:ROI_29110.
- CELB + H2O <-> 2 beta-D-Glucose in the cytosol. Cellobiose Glucohydrolase (EC 3.2.1.21), encoded by noa:BKM31_32915 or efa:EF1238.
- ATP + FRUCTOSE <-> ADP + H+ + 6-O-phosphonato-beta-D-fructofuranose in the cytosol. Hexokinase (EC 2.7.1.1, 2.7.1.4), encoded by efa:EF1179.
- Amylose + Glucose-1-phosphate <-> Starch + Phosphate in the cytosol. 1,4-alpha-D-Glucan:orthophosphate alpha-D-glucosyltransferase (EC 2.4.1.1), encoded by theu:HPC62_18380.
- H+ + UDPglucuronate -> UDP-xylose + CO2 in the cytosol. Udp-Glucuronate Decarboxylase (EC 4.1.1.35), encoded by bvu:BVU_2952.

Genes: efa:EF3158, efa:EF0956, stc:str0379, cbut:ATN24_19360, rim:ROI_29110, nhl:Nhal_3182, frt:F7308_0998, efl:EF62_0909, efa:EF2438, efa:EF2213, efa:EF0028, efa:EF0958, efa:EF1603, efa:EFA0069, gwc:GWCH70_0704, lhd:HUO_01730, efa:EF1349, efa:EF1602, efa:EF2435, rus:RBI_I00666, efa:EF1601, cpat:CLPA_c29830, efa:EFA0067, cck:Ccar_06595, ljf:FI9785_581, efa:EF1179, noa:BKM31_32915, efa:EF1238, efa:EF0957, cbe:Cbei_0735, theu:HPC62_18380, bvu:BVU_2952

Subsystem: Starch and sucrose metabolism